One subsystem of 455434.6 (emmamglass/PATHGENN), a genome-scale metabolic model of Treponema pallidum subsp. pallidum SS14: 5 reactions and 2 genes.
The model file names no subsystems; reactions are grouped by the subsystem or pathway that their identifiers have in BiGG, VMH, KEGG or MetaCyc, so a group may be only a fragment of its pathway.
Gene identifiers with a prefix, such as tpa:TP_0108, appear to be sequence matches in KEGG and can belong to other species.

1. CTP:D-Tagatose 6-phosphate 1-phosphotransferase, EC 2.7.1.11
   D-Tagatose 6-phosphate + CTP <=> D-Tagatose 1,6-biphosphate + H+ + CDP  (cytosol)
   Genes: tpa:TP_0108

2. ITP:D-Tagatose 6-phosphate 1-phosphotransferase, EC 2.7.1.11
   ITP + D-Tagatose 6-phosphate <=> H+ + IDP + D-Tagatose 1,6-biphosphate  (cytosol)
   Genes: tpa:TP_0108

3. UTP:D-Tagatose 6-phosphate 1-phosphotransferase, EC 2.7.1.11
   UTP + D-Tagatose 6-phosphate <=> UDP + H+ + D-Tagatose 1,6-biphosphate  (cytosol)
   Genes: tpa:TP_0108

4. ATP:D-tagatose-6-phosphate 1-phosphotransferase, EC 2.7.1.11, 2.7.1.144, 2.7.1.56
   ATP + D-Tagatose 6-phosphate <=> ADP + H+ + D-Tagatose 1,6-biphosphate  (cytosol)
   Genes: tpa:TP_0108

5. ATP:D-galactose 1-phosphotransferase, EC 2.7.1.6
   Galactose + ATP <=> D-Galactose 1-phosphate + ADP + H+  (cytosol)
   Genes: tpa:TP_0418

Genes: tpa:TP_0108, tpa:TP_0418

Subsystem: Galactose metabolism